GCF_964240515.1 (pascalaldo/bigg_models_data): Citric Acid Cycle
Organism: an organism or community that the file does not name
7 reactions and 6 genes.
The model file names no subsystems; reactions are grouped by the subsystem or pathway that their identifiers have in BiGG, VMH, KEGG or MetaCyc, so a group may be only a fragment of its pathway.

1. Fumarase (FUM), EC 4.2.1.2
   Fumarate + H2O ⇌ L-Malate  (cytosol)
   Genes: CLOINNGCF_964240515_06160

2. Malate dehydrogenase (MDH), EC 1.1.1.299, 1.1.1.37
   L-Malate + Nicotinamide adenine dinucleotide ⇌ H+ + Nicotinamide adenine dinucleotide - reduced + Oxaloacetate  (cytosol)
   Genes: CLOINNGCF_964240515_16720

3. Citrate synthase (CS), EC 2.3.3.1, 2.3.3.16, 2.3.3.3
   Acetyl-CoA + H2O + Oxaloacetate → Citrate + Coenzyme A + H+  (cytosol)
   Genes: CLOINNGCF_964240515_05330 or CLOINNGCF_964240515_12800

4. Aconitate hydratase (ACONT), EC 4.2.1.3
   Citrate ⇌ Isocitrate  (cytosol)
   Genes: CLOINNGCF_964240515_05335

5. Aconitase (half-reaction B, Isocitrate hydro-lyase) (ACONTb), EC 4.2.1.3
   Cis-Aconitate + H2O ⇌ Isocitrate  (cytosol)
   Genes: CLOINNGCF_964240515_05335

6. Isocitrate dehydrogenase (NADP) (ICDHyr), EC 1.1.1.42
   Isocitrate + Nicotinamide adenine dinucleotide phosphate ⇌ 2-Oxoglutarate + CO2 + Nicotinamide adenine dinucleotide phosphate - reduced  (cytosol)
   Genes: CLOINNGCF_964240515_05325

7. Aconitase (half-reaction A, Citrate hydro-lyase) (ACONTa), EC 4.2.1.3
   Citrate ⇌ Cis-Aconitate + H2O  (cytosol)
   Genes: CLOINNGCF_964240515_05335

Genes: CLOINNGCF_964240515_05335, CLOINNGCF_964240515_05330, CLOINNGCF_964240515_12800, CLOINNGCF_964240515_06160, CLOINNGCF_964240515_05325, CLOINNGCF_964240515_16720